585529.3 (emmamglass/ProbioticsAndWomensHealth): Porphyrin and chlorophyll metabolism
Organism: Corynebacterium genitalium ATCC 33030
21 reactions and 31 genes.
The model file names no subsystems; reactions are grouped by the subsystem or pathway that their identifiers have in BiGG, VMH, KEGG or MetaCyc, so a group may be only a fragment of its pathway.
Identifiers like csan:E3227_07405 are KEGG genes, often of other species, which seem to stand in for this genome's matching genes.

1. CobT (rxn38087_c), EC 2.4.2.21
   Dimethylbenzimidazole + Nicotinate ribonucleotide ⇌ Niacin + alpha-Ribazole 5'-phosphate + H+  (cytosol)
   Genes: csan:E3227_07405 or bpsa:BBU_1201

2. alpha-ribazole 5-phosphate phosphatase (rxn03150_c), EC 3.1.3.73
   H2O + alpha-Ribazole 5'-phosphate → alpha-Ribazole + Phosphate  (cytosol)
   Genes: gob:Gobs_3460 or cgv:CGLAU_08850

3. chlorophyllide-a:NADP+ oxidoreductase (rxn04705_c), EC 1.3.1.75
   Divinylprotochlorophyllide + NADPH + H+ ⇌ Protochlorophyllide + NADP  (cytosol)
   Genes: rid:RIdsm_04445

4. 4VCR (rxn28310_c), EC 1.3.1.75
   Chlorophyllide + NADP ⇌ Divinyl chlorophyllide a + NADPH + H+  (cytosol)
   Genes: rid:RIdsm_04445

5. Ferroxidase, Iron Ii:Oxygen Oxidoreductase (rxn31826_c), EC 1.16.3.1
   O2 + 4 H+ + 4 Fe2+ ⇌ 4 fe3 + 2 H2O  (cytosol)
   Genes: mmas:MYMAC_001868 or cdo:CDOO_02070

6. (S)-4-Amino-5-oxopentanoate 4,5-aminomutase (rxn38136_c), EC 5.4.3.8
   L-Glutamate1-semialdehyde ⇌ 5-Aminolevulinate  (cytosol)
   Genes: chm:B842_01495 or kal:KALB_8419

7. 5-Aminolevulinate hydro-lyase(adding 5-aminolevulinate and (rxn28081_c), EC 4.2.1.24
   2 5-Aminolevulinate → Porphobilinogen + 2 H2O + H+  (cytosol)
   Genes: chn:A605_02055

8. (4-[2-carboxyethyl]-3-[carboxymethyl]pyrrol-2-yl)methyltransferase (hydrolysing) (rxn30743_c), EC 2.5.1.61, 4.3.1.8
   H2O + 4 Porphobilinogen → 4 NH3 + Hydroxymethylbilane  (cytosol)
   Genes: cuv:CUREI_01080

9. Hydroxymethylbilane hydro-lyase(cyclizing) (rxn31104_c), EC 4.2.1.75
   Hydroxymethylbilane ⇌ H2O + UroporphyrinogenIII  (cytosol)
   Genes: csan:E3227_02780

10. Uroporphyrinogen Methyltransferase (rxn35413_c), EC 2.1.1.107
   UroporphyrinogenIII + 2 S-Adenosyl-L-methionine ⇌ Precorrin 2 + 2 S-Adenosyl-homocysteine + H+  (cytosol)
   Genes: cgv:CGLAU_07790 or csan:E3227_02780

11. S-Adenosyl-L-Methionine:Cobalt-Precorrin-5B (C1)-Methyltransferase (rxn07587_c), EC 2.1.1.195
   Cobalt-precorrin 5B + S-Adenosyl-L-methionine ⇌ Cobalt-precorrin 6 + S-Adenosyl-homocysteine + H+  (cytosol)
   Genes: pth:PTH_0951 or fpr:FP2_02770

12. Precorrin 5 <=> Precorrin 6X (rxn03534_c), EC 2.1.1.152
   Precorrin 5 + H2O + S-Adenosyl-L-methionine ⇌ Precorrin 6A + S-Adenosyl-homocysteine + Acetate + 2 H+  (cytosol)
   Genes: mbry:B1812_16085

13. Uroporphyrinogen Iii Decarboxylase (rxn27432_c), EC 4.1.1.37
   4 H+ + UroporphyrinogenIII → 4 CO2 + CoproporphyrinogenIII  (cytosol)
   Genes: cgv:CGLAU_01375

14. Coproporphyrinogen-Iii:S-Adenosyl-L-Methionine Oxidoreductase(Decarboxylating) (rxn32318_c), EC 1.3.98.3, 1.3.99.22
   CoproporphyrinogenIII + 2 S-Adenosyl-L-methionine ⇌ 2 5'-Deoxyadenosine + 2 CO2 + 2 L-Methionine + ProtoporphyrinogenIX  (cytosol)
   Genes: phx:KGNDJEFE_01857

15. Protoporphyrinogen Oxidase (Ppox) (rxn31241_c), EC 1.3.3.4
   2 ProtoporphyrinogenIX + 3 O2 ⇌ 6 H2O + 2 Protoporphyrin  (cytosol)
   Genes: cuv:CUREI_01115 or lxx:Lxx01060

16. Magnesium-protoporphyrin IX chelatase (rxn38539_c), EC 6.6.1.1
   Mg + Protoporphyrin + H2O + ATP ⇌ Mg-protoporphyrin IX + ADP + Phosphate + 3 H+  (cytosol)
   Genes: tav:G4V39_04015 or cgv:CGLAU_04695 or mtuh:I917_06755

17. FCLT (rxn30378_c), EC 4.99.1.1
   Fe2+ + Protoporphyrin ⇌ Heme + 2 H+  (cytosol)
   Genes: soo:FBF35_02515 or csan:E3227_09235

18. Heme O Biosynthesis (rxn38143_c), EC 2.5.1.-
   Heme + H2O + Farnesyldiphosphate ⇌ hemeO + PPi + H+  (cytosol)
   Genes: cii:CIMIT_06645

19. Anaerobic Cobalt Chelatase (rxn37661_c), EC 4.99.1.3
   Co2+ + Sirohydrochlorin ⇌ Cobalt-precorrin 2 + 2 H+  (cytosol)
   Genes: lgo:JCM16774_2166 or cted:CTEST_12150 or kal:KALB_1452 or afo:Afer_0799

20. RXN-10642 (rxn35415_c), EC 4.1.1.37
   UroporphyrinogenI + 4 H+ → CoproporphyrinogenI + 4 CO2  (cytosol)
   Genes: cgv:CGLAU_01375

21. adenosylcobyric acid synthase (glutamine-hydrolysing) (rxn03540_c), EC 6.3.5.10
   Adenosyl cobyrinate diamide + 4 H2O + 4 ATP + 4 L-Glutamine ⇌ Adenosylcobyric acid + 4 ADP + 4 Phosphate + 4 L-Glutamate + 4 H+  (cytosol)
   Genes: sal:Sala_2756

Genes: tav:G4V39_04015, cgv:CGLAU_04695, mtuh:I917_06755, cgv:CGLAU_07790, csan:E3227_02780, csan:E3227_07405, bpsa:BBU_1201, cii:CIMIT_06645, soo:FBF35_02515, csan:E3227_09235, cuv:CUREI_01115, lxx:Lxx01060, rid:RIdsm_04445, gob:Gobs_3460, cgv:CGLAU_08850, chn:A605_02055, mmas:MYMAC_001868, cdo:CDOO_02070, chm:B842_01495, kal:KALB_8419, lgo:JCM16774_2166, cted:CTEST_12150, kal:KALB_1452, afo:Afer_0799, pth:PTH_0951, fpr:FP2_02770, phx:KGNDJEFE_01857, cuv:CUREI_01080, cgv:CGLAU_01375, mbry:B1812_16085, sal:Sala_2756